One subsystem of E. coli iJR904 (bioasp/meneco-pp), a genome-scale metabolic model of an organism or community that the file does not name: 5 reactions.
The model file names no subsystems; reactions are grouped by the subsystem or pathway that their identifiers have in BiGG, VMH, KEGG or MetaCyc, so a group may be only a fragment of its pathway.

- 3-Phospho-D-glycerate + Nicotinamide adenine dinucleotide => H+ + 3-Phosphohydroxypyruvate + Nicotinamide adenine dinucleotide - reduced in the cytosol. Phosphoglycerate dehydrogenase (EC 1.1.1.95), no gene assigned.
- 3-Phosphohydroxypyruvate + glu-L => 2-Oxoglutarate + pser-L in the cytosol. Phosphoserine transaminase (EC 2.6.1.52), no gene assigned.
- H2O + pser-L => ser-L + Phosphate in the cytosol. Phosphoserine phosphatase (L-serine) (EC 3.1.3.3), no gene assigned.
- ser-D => Pyruvate + Ammonium in the cytosol. D-serine deaminase (EC 4.3.1.18), no gene assigned.
- Nicotinamide adenine dinucleotide + thr-L => L-2-Amino-3-oxobutanoate + H+ + Nicotinamide adenine dinucleotide - reduced in the cytosol. L-threonine dehydrogenase (EC 1.1.1.103), no gene assigned.

Subsystem: Glycine and Serine Metabolism